Pathway: Peptidoglycan biosynthesis - Rhodococcus sp. M8-35
KEGG pathway rhmz00550
Organism: Rhodococcus sp. M8-35 (Prokaryotes > Bacteria > Actinomycetota > Rhodococcus)
The steps and any description are KEGG's general ones. This genome's genes are matched to them by orthology.
Only part of this genome's gene assignments is listed here.
Class: Metabolism > Glycan biosynthesis and metabolism

[Reactions]
UDP-N-acetyl-alpha-D-glucosamine => UDP-N-acetyl-3-(1-carboxyvinyl)-D-glucosamine. Phosphoenolpyruvate + UDP-N-acetyl-alpha-D-glucosamine <=> UDP-N-acetyl-3-(1-carboxyvinyl)-D-glucosamine + Orthophosphate (R00660, EC 2.5.1.7). Catalysed by UDP-N-acetylglucosamine 1-carboxyvinyltransferase: murA (QWU03_28815).
